Pathway: Carbon fixation in photosynthetic organisms - Dolichospermum sp. UKL201
KEGG pathway doz00710
Organism: Dolichospermum sp. UKL201 (Prokaryotes > Bacteria > Cyanobacteriota > Dolichospermum)
Projected from a reference pathway through KEGG orthologs, so not all of it need apply to this organism.
Only part of this genome's gene assignments is listed here.
Class: Metabolism > Energy metabolism

Reductive pentose phosphate cycle (Calvin cycle) (module M00165, partly present)
1) CO2 + D-Ribulose 1,5-bisphosphate => 3-Phospho-D-glycerate. D-Ribulose 1,5-bisphosphate + CO2 + H2O <=> 2 3-Phospho-D-glycerate (R00024, EC 4.1.1.39). Catalysed by ribulose-bisphosphate carboxylase large chain: HEP80_23840.
2) 3-Phospho-D-glycerate => 3-Phospho-D-glyceroyl phosphate. Reaction R01512.
3) 3-Phospho-D-glyceroyl phosphate => D-Glyceraldehyde 3-phosphate. D-Glyceraldehyde 3-phosphate + Orthophosphate + NAD+ <=> 3-Phospho-D-glyceroyl phosphate + NADH + H+ (R01061, EC 1.2.1.12). Catalysed by glyceraldehyde 3-phosphate dehydrogenase (phosphorylating): gap (HEP80_06465).
4) D-Glyceraldehyde 3-phosphate => Glycerone phosphate. Reaction R01015.
5) D-Glyceraldehyde 3-phosphate + Glycerone phosphate => D-Fructose 1,6-bisphosphate. D-Fructose 1,6-bisphosphate <=> Glycerone phosphate + D-Glyceraldehyde 3-phosphate (R01068, EC 4.1.2.13). Catalysed by fructose-bisphosphate aldolase, class II: fba (HEP80_13255).
6) D-Fructose 1,6-bisphosphate => D-Fructose 6-phosphate. D-Fructose 1,6-bisphosphate + H2O <=> D-Fructose 6-phosphate + Orthophosphate (R00762, EC 3.1.3.11). Catalysed by fructose-1,6-bisphosphatase I: fbp (HEP80_21360); fructose-1,6-bisphosphatase II / sedoheptulose-1,7-bisphosphatase: glpX (HEP80_06385).
7) D-Fructose 6-phosphate + D-Glyceraldehyde 3-phosphate <=> D-Erythrose 4-phosphate + D-Xylulose 5-phosphate (R01067, EC 2.2.1.1). Catalysed by transketolase: tkt (HEP80_24935).
8) D-Erythrose 4-phosphate + Glycerone phosphate => Sedoheptulose 1,7-bisphosphate. Sedoheptulose 1,7-bisphosphate <=> Glycerone phosphate + D-Erythrose 4-phosphate (R01829, EC 4.1.2.13). Catalysed by fructose-bisphosphate aldolase, class II: fba.
9) From the product of step 7: D-Erythrose 4-phosphate + D-Fructose 6-phosphate => Sedoheptulose 7-phosphate + D-Glyceraldehyde 3-phosphate. Reaction R08575.
10) From the product of step 8: Sedoheptulose 1,7-bisphosphate => Sedoheptulose 7-phosphate. Sedoheptulose 1,7-bisphosphate + H2O <=> Sedoheptulose 7-phosphate + Orthophosphate (R01845, EC 3.1.3.11, 3.1.3.37). Catalysed by fructose-1,6-bisphosphatase II / sedoheptulose-1,7-bisphosphatase: glpX.
11) Sedoheptulose 7-phosphate + D-Glyceraldehyde 3-phosphate <=> D-Ribose 5-phosphate + D-Xylulose 5-phosphate (R01641, EC 2.2.1.1). Catalysed by transketolase: tkt.
12) D-Ribose 5-phosphate <=> D-Ribulose 5-phosphate (R01056, EC 5.3.1.6). Catalysed by ribose 5-phosphate isomerase A: rpiA (HEP80_17615).
13) From the product of step 11: D-Xylulose 5-phosphate => D-Ribulose 5-phosphate. Reaction R01529.
14) D-Ribulose 5-phosphate => D-Ribulose 1,5-bisphosphate. Reaction R01523.

Further reactions
Phosphoenolpyruvate => Oxaloacetate. Orthophosphate + Oxaloacetate <=> H2O + Phosphoenolpyruvate + CO2 (R00345, EC 4.1.1.31). Catalysed by phosphoenolpyruvate carboxylase: ppc (HEP80_10165).
